One subsystem of Salmonella_4 (cgj-tang/MAMBO_MCMC_run), a genome-scale metabolic model of an organism or community that the file does not name: 196 reactions and 252 genes (part 2 of 2).
The model file names no subsystems; reactions are grouped by the subsystem or pathway that their identifiers have in BiGG, VMH, KEGG or MetaCyc, so a group may be only a fragment of its pathway.

- H2O [cytosol_0] + ATP [cytosol_0] + BET [extracellular_0] → ADP [cytosol_0] + Phosphate [cytosol_0] + H+ [cytosol_0] + BET [cytosol_0]. Betaine-ABC transport (EC 3.A.1.12.-), encoded by kb|g.1630.peg.4233.
- H2O [cytosol_0] + ATP [cytosol_0] + L-Leucine [extracellular_0] → ADP [cytosol_0] + Phosphate [cytosol_0] + H+ [cytosol_0] + L-Leucine [cytosol_0]. L-Leucine-ABC transport (EC 3.6.3.22), encoded by ((kb|g.1630.peg.879) or (kb|g.1630.peg.232)) or (kb|g.1630.peg.320) or (kb|g.1630.peg.611) or (kb|g.1630.peg.946) or (kb|g.1630.peg.7).
- H+ [extracellular_0] + L-Leucine [extracellular_0] ⇌ H+ [cytosol_0] + L-Leucine [cytosol_0]. Branched chain amino acid:H+ symporter (Leucine), encoded by kb|g.1630.peg.986.
- H+ [extracellular_0] + HYXN [extracellular_0] ⇌ H+ [cytosol_0] + HYXN [cytosol_0]. Hypoxanthine ion-coupled transport, encoded by kb|g.1630.peg.4125.
- H+ [extracellular_0] + Galactose [extracellular_0] ⇌ H+ [cytosol_0] + Galactose [cytosol_0]. D-galactose transport in via proton symport, encoded by ((kb|g.1630.peg.3006) or (kb|g.1630.peg.1578)) or (kb|g.1630.peg.4207).
- L-Serine [extracellular_0] + H+ [extracellular_0] ⇌ L-Serine [cytosol_0] + H+ [cytosol_0]. SERt2 (EC 2.A.42.-.-), encoded by (kb|g.1630.peg.1631) or ((kb|g.1630.peg.835) or (kb|g.1630.peg.2494)).
- H2O [cytosol_0] + ATP [cytosol_0] + K+ [extracellular_0] → ADP [cytosol_0] + Phosphate [cytosol_0] + H+ [cytosol_0] + K+ [cytosol_0]. Potassium ABC transporter (EC 3.6.3.10, 3.6.3.12, 7.2.2.d), encoded by (kb|g.1630.peg.3643) or (kb|g.1630.peg.3284) or (kb|g.1630.peg.3389).
- PAN [extracellular_0] + Na+ [extracellular_0] ⇌ PAN [cytosol_0] + Na+ [cytosol_0]. Pantothenate sodium symporter, encoded by kb|g.1630.peg.1200.
- H2O [cytosol_0] + ATP [cytosol_0] + Fe2+ [extracellular_0] → ADP [cytosol_0] + Phosphate [cytosol_0] + H+ [cytosol_0] + Fe2+ [cytosol_0]. iron (II) transport via ABC system, encoded by kb|g.1630.peg.192.
- H+ [extracellular_0] + Cytidine [extracellular_0] ⇌ H+ [cytosol_0] + Cytidine [cytosol_0]. Cytidine ion-coupled transport, encoded by (kb|g.1630.peg.4293) or (kb|g.1630.peg.3529).
- H+ [extracellular_0] + Phenylpropanoate [extracellular_0] ⇌ H+ [cytosol_0] + Phenylpropanoate [cytosol_0]. 3-phenylpropionate transport via proton symport, reversible, encoded by kb|g.1630.peg.289.
- H+ [extracellular_0] + Deoxyguanosine [extracellular_0] ⇌ H+ [cytosol_0] + Deoxyguanosine [cytosol_0]. deoxyguanosine transport in via proton symport, encoded by (kb|g.1630.peg.4293) or (kb|g.1630.peg.3529).
- 2-Oxoglutarate [extracellular_0] + H+ [extracellular_0] ⇌ 2-Oxoglutarate [cytosol_0] + H+ [cytosol_0]. 2-oxoglutarate transport in via proton symport (EC 2.A.1.6.-), encoded by (kb|g.1630.peg.2026) or ((kb|g.1630.peg.1666) or (kb|g.1630.peg.1910)).
- Cl- [extracellular_0] ⇌ Cl- [cytosol_0]. chlorideion transport out via diffusion, encoded by kb|g.1630.peg.392.
- H2O [cytosol_0] + ATP [cytosol_0] + gly-glu-L [extracellular_0] → ADP [cytosol_0] + Phosphate [cytosol_0] + H+ [cytosol_0] + gly-glu-L [cytosol_0]. Dipeptide transport via ABC system (gly-glu), encoded by ((kb|g.1630.peg.904) or (kb|g.1630.peg.3887)) or (kb|g.1630.peg.4311) or ((kb|g.1630.peg.548) or (kb|g.1630.peg.4318)) or (kb|g.1630.peg.4627) or (kb|g.1630.peg.4390).
- Mn2+ [extracellular_0] + H+ [extracellular_0] → Mn2+ [cytosol_0] + H+ [cytosol_0]. manganese transport in via proton symport (EC 2.A.55.-.-), encoded by kb|g.1630.peg.665.
- Formate [extracellular_0] + H+ [extracellular_0] ⇌ Formate [cytosol_0] + H+ [cytosol_0]. formate transport in via proton symport, encoded by kb|g.1630.peg.2916.
- Formate [cytosol_0] + 3 H+ [cytosol_0] + Ubiquinone-8 [cytosol_0] → CO2 [cytosol_0] + 2 H+ [extracellular_0] + Ubiquinol-8 [cytosol_0]. formate dehydrogenase (quinone-8: 2 protons) (EC 1.2.2.1), encoded by (kb|g.1630.peg.4194) and (kb|g.1630.peg.2891) and (kb|g.1630.peg.4050) and (kb|g.1630.peg.2938) and (kb|g.1630.peg.2473) and (kb|g.1630.peg.2619) and (kb|g.1630.peg.4621).
- H+ [extracellular_0] + Glucuronate [extracellular_0] ⇌ H+ [cytosol_0] + Glucuronate [cytosol_0]. glucuronate transport in via proton symport (EC 2.A.1.14.-), encoded by kb|g.1630.peg.2472.
- H2O [cytosol_0] + ATP [cytosol_0] + Zn2+ [extracellular_0] → ADP [cytosol_0] + Phosphate [cytosol_0] + Zn2+ [cytosol_0] + H+ [cytosol_0]. Zinc-ABC transport (EC 3.A.1.15.-, 7.2.2.s), encoded by (kb|g.1630.peg.2129) and (kb|g.1630.peg.2276) and (kb|g.1630.peg.2665).
- H+ [extracellular_0] + Uridine [extracellular_0] ⇌ H+ [cytosol_0] + Uridine [cytosol_0]. Uridine ion-coupled transport, encoded by (kb|g.1630.peg.4293) or (kb|g.1630.peg.3529).
- H+ [extracellular_0] + Melibiose [extracellular_0] ⇌ H+ [cytosol_0] + Melibiose [cytosol_0]. melibiose transport in via symport, encoded by (kb|g.1630.peg.2596) or (kb|g.1630.peg.2804).
- PPi [cytosol_0] + H+ [cytosol_0] → PPi [extracellular_0] + H+ [extracellular_0]. phosphate ABC transporter permease protein, encoded by kb|g.1630.peg.707.
- H+ [extracellular_0] + Thymidine [extracellular_0] ⇌ H+ [cytosol_0] + Thymidine [cytosol_0]. Thymidine ion-coupled transport, encoded by (kb|g.1630.peg.4293) or (kb|g.1630.peg.3529).
- K+ [extracellular_0] ⇌ K+ [cytosol_0]. Potassium uptake (EC 1.A.1.-.-), encoded by (kb|g.1630.peg.407) or (kb|g.1630.peg.3702) or (kb|g.1630.peg.2686).
- H2O [cytosol_0] + ATP [cytosol_0] + Gly-Gln [extracellular_0] → ADP [cytosol_0] + Phosphate [cytosol_0] + H+ [cytosol_0] + Gly-Gln [cytosol_0]. Dipeptide transport via ABC system (gly-gln) (EC 3.6.3.23, 3.A.1.5.-), encoded by ((kb|g.1630.peg.904) or (kb|g.1630.peg.3887)) or (kb|g.1630.peg.4311) or ((kb|g.1630.peg.548) or (kb|g.1630.peg.4318)) or (kb|g.1630.peg.4627) or (kb|g.1630.peg.4390).
- H2O [cytosol_0] + ATP [cytosol_0] + gly-asn-L [extracellular_0] → ADP [cytosol_0] + Phosphate [cytosol_0] + H+ [cytosol_0] + gly-asn-L [cytosol_0]. Dipeptide transport via ABC system (gly-asn) (EC 3.A.1.5.-), encoded by ((kb|g.1630.peg.904) or (kb|g.1630.peg.3887)) or (kb|g.1630.peg.4311) or ((kb|g.1630.peg.548) or (kb|g.1630.peg.4318)) or (kb|g.1630.peg.4627) or (kb|g.1630.peg.4390).
- H+ [extracellular_0] + L-Threonine [extracellular_0] ⇌ H+ [cytosol_0] + L-Threonine [cytosol_0]. THRt2, encoded by kb|g.1630.peg.2078.
- H2O [cytosol_0] + ATP [cytosol_0] + Cd2+ [cytosol_0] → ADP [cytosol_0] + Phosphate [cytosol_0] + H+ [cytosol_0] + Cd2+ [extracellular_0]. cadmium transport out via ABC system (EC 3.6.3.3, 3.6.3.46, 3.A.3.-.-), encoded by (kb|g.1630.peg.901) or (kb|g.1630.peg.908).
- H2O [cytosol_0] + ATP [cytosol_0] + Amylotriose [extracellular_0] ⇌ ADP [cytosol_0] + Phosphate [cytosol_0] + H+ [cytosol_0] + Amylotriose [cytosol_0]. Maltotriose transport via ABC system (EC 3.6.3.18), encoded by (kb|g.1630.peg.2803) or ((kb|g.1630.peg.2147) and (kb|g.1630.peg.2073) and (kb|g.1630.peg.2990) and (kb|g.1630.peg.2035)).
- Ca2+ [cytosol_0] + H+ [extracellular_0] ⇌ Ca2+ [extracellular_0] + H+ [cytosol_0]. calcium transport in/out via proton antiporter (EC 2.A.19.-.-), encoded by kb|g.1630.peg.4626.
- H+ [extracellular_0] + Cytosine [extracellular_0] ⇌ H+ [cytosol_0] + Cytosine [cytosol_0]. cytosine transport in via proton symport, encoded by unknown gene and (kb|g.1630.peg.2102).
- H+ [extracellular_0] + 2-keto-3-deoxygluconate [extracellular_0] ⇌ H+ [cytosol_0] + 2-keto-3-deoxygluconate [cytosol_0]. 2-dehydro-3-deoxy-D-gluconate transport via proton symport, reversible, encoded by (kb|g.1630.peg.3965) or (kb|g.1630.peg.3823).
- H2O [cytosol_0] + ATP [cytosol_0] + L-Methionine S-oxide [extracellular_0] → ADP [cytosol_0] + Phosphate [cytosol_0] + H+ [cytosol_0] + L-Methionine S-oxide [cytosol_0]. L-methionine S-oxide transport via ABC system, encoded by ((kb|g.1630.peg.609) or (kb|g.1630.peg.3357)) and ((kb|g.1630.peg.3730) or (kb|g.1630.peg.87)) and unknown gene.
- H2O [cytosol_0] + ATP [cytosol_0] + Ni2+ [extracellular_0] → ADP [cytosol_0] + Phosphate [cytosol_0] + H+ [cytosol_0] + Ni2+ [cytosol_0]. Nickel-ABC transport (EC 3.6.3.24, 7.2.2.i), encoded by kb|g.1630.peg.1003.
- H2O [cytosol_0] + ATP [cytosol_0] + Hg2+ [cytosol_0] → ADP [cytosol_0] + Phosphate [cytosol_0] + H+ [cytosol_0] + Hg2+ [extracellular_0]. Mercury (Hg+2) ABC transporter, encoded by (kb|g.1630.peg.901) or (kb|g.1630.peg.908).
- H2O [cytosol_0] + ATP [cytosol_0] + L-Arginine [extracellular_0] → ADP [cytosol_0] + Phosphate [cytosol_0] + L-Arginine [cytosol_0] + H+ [cytosol_0]. L-Arginine-ABC transport (EC 3.6.3.21, 3.A.1.3.-), encoded by (kb|g.1630.peg.2239) or (kb|g.1630.peg.2319) or (kb|g.1630.peg.2975) or (kb|g.1630.peg.2834).
- H2O [cytosol_0] + ATP [cytosol_0] + Ferrichrome [extracellular_0] → ADP [cytosol_0] + Phosphate [cytosol_0] + H+ [cytosol_0] + Ferrichrome [cytosol_0]. Ferrichrome ABC transport, encoded by (kb|g.1630.peg.3005) and (kb|g.1630.peg.3358) and unknown gene and (kb|g.1630.peg.3218).
- H+ [extracellular_0] + D-Mucic acid [extracellular_0] ⇌ H+ [cytosol_0] + D-Mucic acid [cytosol_0]. galactarate transport in via proton symport (EC 2.A.3.1.-), encoded by kb|g.1630.peg.1784.
- H+ [extracellular_0] + D-Galacturonate [extracellular_0] ⇌ H+ [cytosol_0] + D-Galacturonate [cytosol_0]. galacturonate transport in via proton symport (EC 2.A.1.14.-), encoded by kb|g.1630.peg.2472.
- H+ [extracellular_0] + L-Lactate [extracellular_0] ⇌ H+ [cytosol_0] + L-Lactate [cytosol_0]. L-lactate reversible transport via proton symport, encoded by kb|g.1630.peg.4720.
- H+ [extracellular_0] + Palmitate [extracellular_0] ⇌ H+ [cytosol_0] + Palmitate [cytosol_0]. Hexadecanoate transport via proton symport, encoded by kb|g.1630.peg.48.
- H2O [cytosol_0] + ATP [cytosol_0] + L-alanylglycine [extracellular_0] → ADP [cytosol_0] + Phosphate [cytosol_0] + H+ [cytosol_0] + L-alanylglycine [cytosol_0]. Dipeptide transport via ABC system (ala-gly) (EC 3.6.3.23, 3.A.1.5.-), encoded by ((kb|g.1630.peg.904) or (kb|g.1630.peg.3887)) or (kb|g.1630.peg.4311) or ((kb|g.1630.peg.548) or (kb|g.1630.peg.4318)) or (kb|g.1630.peg.4627) or (kb|g.1630.peg.4390).
- H+ [extracellular_0] + Deoxyuridine [extracellular_0] ⇌ H+ [cytosol_0] + Deoxyuridine [cytosol_0]. deoxyuridine transport in via proton symport, encoded by (kb|g.1630.peg.4293) or (kb|g.1630.peg.3529).
- H2O [cytosol_0] + ATP [cytosol_0] + Galactose [extracellular_0] → ADP [cytosol_0] + Phosphate [cytosol_0] + H+ [cytosol_0] + Galactose [cytosol_0]. D-Galactose ABC transport, encoded by (kb|g.1630.peg.892) and (kb|g.1630.peg.854) and (kb|g.1630.peg.698).
- H2O [cytosol_0] + ATP [cytosol_0] + Cbl [extracellular_0] → ADP [cytosol_0] + Phosphate [cytosol_0] + H+ [cytosol_0] + Cbl [cytosol_0]. Cob(1)alamin transport via ABC system (EC 3.6.3.33), encoded by (kb|g.1630.peg.2222) and (kb|g.1630.peg.3015) and (kb|g.1630.peg.3863) and (kb|g.1630.peg.3871).
- L-Tryptophan [extracellular_0] + H+ [extracellular_0] ⇌ L-Tryptophan [cytosol_0] + H+ [cytosol_0]. L-tryptophan transport in via proton symport (EC 2.A.3.1.-), encoded by (kb|g.1630.peg.3897) or (kb|g.1630.peg.2188).
- H+ [extracellular_0] + Nitrate [extracellular_0] ⇌ H+ [cytosol_0] + Nitrate [cytosol_0]. nitrate transport in via proton symport, encoded by (kb|g.1630.peg.1222) or (kb|g.1630.peg.272).
- 2 H+ [cytosol_0] + Nitrate [cytosol_0] + Menaquinol 8 [cytosol_0] ⇌ H2O [cytosol_0] + 2 H+ [extracellular_0] + Nitrite [cytosol_0] + Menaquinone 8 [cytosol_0]. Nitrate reductase (Menaquinol-8), encoded by (((kb|g.1630.peg.4013) or (kb|g.1630.peg.4152)) and ((kb|g.1630.peg.4364) or (kb|g.1630.peg.4288)) and ((kb|g.1630.peg.4640) or (kb|g.1630.peg.4206)) and ((kb|g.1630.peg.4153) or (kb|g.1630.peg.4635))) or (kb|g.1630.peg.1452) or (kb|g.1630.peg.29).
- H+ [extracellular_0] + Nitrite [extracellular_0] ⇌ H+ [cytosol_0] + Nitrite [cytosol_0]. nitrite transport in via proton symport, encoded by (kb|g.1630.peg.1222) or (kb|g.1630.peg.272).
- 2 H+ [cytosol_0] + H2 [cytosol_0] + Menaquinone 8 [cytosol_0] → 2 H+ [extracellular_0] + Menaquinol 8 [cytosol_0]. Hydrogenase (menaquinone8: 2 protons) (EC 1.18.99.1), encoded by ((kb|g.1630.peg.2130) or (kb|g.1630.peg.4215) or (kb|g.1630.peg.4041)) and ((kb|g.1630.peg.4520) or (kb|g.1630.peg.4723) or (kb|g.1630.peg.2242)).
- 0.5 O2 [cytosol_0] + 2 H+ [cytosol_0] + Menaquinol 8 [cytosol_0] → H2O [cytosol_0] + 2 H+ [extracellular_0] + Menaquinone 8 [cytosol_0]. cytochrome oxidase bd (menaquinol-8: 2 protons), encoded by ((kb|g.1630.peg.4487) or (kb|g.1630.peg.3027) or (kb|g.1630.peg.917)) or (kb|g.1630.peg.488) or (kb|g.1630.peg.448) or ((kb|g.1630.peg.3013) or (kb|g.1630.peg.4267) or (kb|g.1630.peg.783)) or (kb|g.1630.peg.23) or (kb|g.1630.peg.345) or (kb|g.1630.peg.3605).
- 2 H+ [cytosol_0] + Nitrate [cytosol_0] + Ubiquinol-8 [cytosol_0] → H2O [cytosol_0] + 2 H+ [extracellular_0] + Nitrite [cytosol_0] + Ubiquinone-8 [cytosol_0]. Nitrate reductase (Ubiquinol-8) (EC 1.7.99.4), encoded by (((kb|g.1630.peg.4013) or (kb|g.1630.peg.4152)) and ((kb|g.1630.peg.4364) or (kb|g.1630.peg.4288)) and ((kb|g.1630.peg.4640) or (kb|g.1630.peg.4206)) and ((kb|g.1630.peg.4153) or (kb|g.1630.peg.4635))) or (kb|g.1630.peg.1452) or ((kb|g.1630.peg.1940) and (kb|g.1630.peg.1256) and (kb|g.1630.peg.1654) and (kb|g.1630.peg.1585)).
- H+ [extracellular_0] + L-Idonate [extracellular_0] ⇌ H+ [cytosol_0] + L-Idonate [cytosol_0]. L-idonate transport via proton symport, reversible (EC 3.6.3.-), encoded by kb|g.1630.peg.1182.
- H+ [cytosol_0] + Na+ [extracellular_0] ⇌ H+ [extracellular_0] + Na+ [cytosol_0]. Proton sodium antiport, encoded by (unknown gene and (kb|g.1630.peg.4502)) or (kb|g.1630.peg.1735) or (kb|g.1630.peg.4502).
- H2O [cytosol_0] + ATP [cytosol_0] + Gly-Met [extracellular_0] → ADP [cytosol_0] + Phosphate [cytosol_0] + H+ [cytosol_0] + Gly-Met [cytosol_0]. Dipeptide transport via ABC system (gly-met) (EC 3.6.3.23, 3.A.1.5.-), encoded by ((kb|g.1630.peg.904) or (kb|g.1630.peg.3887)) or (kb|g.1630.peg.4311) or ((kb|g.1630.peg.548) or (kb|g.1630.peg.4318)) or (kb|g.1630.peg.4627) or (kb|g.1630.peg.4390).
- H+ [extracellular_0] + Uracil [extracellular_0] ⇌ H+ [cytosol_0] + Uracil [cytosol_0]. Uracil ion-coupled transport (EC 2.A.40.-.-), encoded by kb|g.1630.peg.551.
- H2O [cytosol_0] + ATP [cytosol_0] + Pb [cytosol_0] → ADP [cytosol_0] + Phosphate [cytosol_0] + H+ [cytosol_0] + Pb [extracellular_0]. Lead (Pb+2) ABC transporter, encoded by (kb|g.1630.peg.901) or (kb|g.1630.peg.908).
- H+ [extracellular_0] + Adenosine [extracellular_0] ⇌ H+ [cytosol_0] + Adenosine [cytosol_0]. ADNt2r, encoded by (kb|g.1630.peg.4293) or (kb|g.1630.peg.3529).
- Co2+ [cytosol_0] ⇌ Co2+ [extracellular_0]. cobalt transport in/out via permease (no H+), encoded by kb|g.1630.peg.2323.
- H+ [extracellular_0] + D-Alanine [extracellular_0] ⇌ H+ [cytosol_0] + D-Alanine [cytosol_0]. D-alanine transport in via proton symport (EC 2.A.3.1.-), encoded by ((kb|g.1630.peg.1631) and unknown gene) or (kb|g.1630.peg.1631).
- H2O [cytosol_0] + ATP [cytosol_0] + Maltose [extracellular_0] → ADP [cytosol_0] + Phosphate [cytosol_0] + H+ [cytosol_0] + Maltose [cytosol_0]. Maltose-ABC transport (EC 3.6.3.18, 3.6.3.19, 3.A.1.1.-), encoded by (kb|g.1630.peg.2990) or ((kb|g.1630.peg.2147) and (kb|g.1630.peg.2073) and (kb|g.1630.peg.2035)) or (kb|g.1630.peg.2803).
- H2O [cytosol_0] + ATP [cytosol_0] + Gly-Phe [extracellular_0] → ADP [cytosol_0] + Phosphate [cytosol_0] + Gly-Phe [cytosol_0]. Gly-Phe ABC transporters (EC 3.A.1.5.-), encoded by ((kb|g.1630.peg.904) or (kb|g.1630.peg.3887)) or (kb|g.1630.peg.4311) or ((kb|g.1630.peg.548) or (kb|g.1630.peg.4318)) or (kb|g.1630.peg.4627) or (kb|g.1630.peg.4390).
- H2O [cytosol_0] + ATP [cytosol_0] + Thiamin [extracellular_0] → ADP [cytosol_0] + Phosphate [cytosol_0] + H+ [cytosol_0] + Thiamin [cytosol_0]. Thiamin-ABC transport (EC 7.6.2.p), encoded by (kb|g.1630.peg.1240) and (kb|g.1630.peg.1885) and (kb|g.1630.peg.1123).
- Urea [extracellular_0] ⇌ Urea [cytosol_0]. Urea transport via facilitate diffusion, encoded by unknown gene.
- H2O [cytosol_0] + ATP [cytosol_0] + Putrescine [extracellular_0] → ADP [cytosol_0] + Phosphate [cytosol_0] + H+ [cytosol_0] + Putrescine [cytosol_0]. Putrescine-ABC transport (EC 3.6.3.31), encoded by unknown gene and (kb|g.1630.peg.2337) and (kb|g.1630.peg.2625) and unknown genes and (kb|g.1630.peg.2534).
- H2O [cytosol_0] + ATP [cytosol_0] + Vitamin B12r [extracellular_0] → ADP [cytosol_0] + Phosphate [cytosol_0] + H+ [cytosol_0] + Vitamin B12r [cytosol_0]. Cobalamin uptake in via ABC transport (EC 3.6.3.33), encoded by (kb|g.1630.peg.3015) and (kb|g.1630.peg.3863) and (kb|g.1630.peg.3871).
- H2O [cytosol_0] + ATP [cytosol_0] + ala-L-Thr-L [extracellular_0] → ADP [cytosol_0] + Phosphate [cytosol_0] + H+ [cytosol_0] + ala-L-Thr-L [cytosol_0]. Dipeptide transport via ABC system (ala-thr) (EC 3.A.1.5.-), encoded by ((kb|g.1630.peg.904) or (kb|g.1630.peg.3887)) or (kb|g.1630.peg.4311) or ((kb|g.1630.peg.548) or (kb|g.1630.peg.4318)) or (kb|g.1630.peg.4627) or (kb|g.1630.peg.4390).
- H+ [extracellular_0] + Myristic acid [extracellular_0] ⇌ H+ [cytosol_0] + Myristic acid [cytosol_0]. Tetradecanoate transport via proton symport, encoded by kb|g.1630.peg.48.
- H2O [cytosol_0] + ATP [cytosol_0] + D-Methionine [extracellular_0] → ADP [cytosol_0] + Phosphate [cytosol_0] + H+ [cytosol_0] + D-Methionine [cytosol_0]. D-Methionine-ABC transport (EC 7.4.2.j), encoded by ((kb|g.1630.peg.609) or (kb|g.1630.peg.3357)) and ((kb|g.1630.peg.3730) or (kb|g.1630.peg.87)) and unknown gene.
- H2O [cytosol_0] + ATP [cytosol_0] + gly-pro-L [extracellular_0] → ADP [cytosol_0] + Phosphate [cytosol_0] + H+ [cytosol_0] + gly-pro-L [cytosol_0]. Dipeptide transport via ABC system (gly-pro-L) (EC 3.A.1.5.-), encoded by ((kb|g.1630.peg.904) or (kb|g.1630.peg.3887)) or (kb|g.1630.peg.4311) or ((kb|g.1630.peg.548) or (kb|g.1630.peg.4318)) or (kb|g.1630.peg.4627) or (kb|g.1630.peg.4390).
- H+ [extracellular_0] + Allantoin [extracellular_0] ⇌ H+ [cytosol_0] + Allantoin [cytosol_0]. allantoin transport in via proton symport, encoded by kb|g.1630.peg.701.
- H+ [extracellular_0] + GABA [extracellular_0] ⇌ H+ [cytosol_0] + GABA [cytosol_0]. 4-aminobutyrate transport in via proton symport, encoded by kb|g.1630.peg.1467.
- H2O [cytosol_0] + ATP [cytosol_0] + L-Glutamate [extracellular_0] → ADP [cytosol_0] + Phosphate [cytosol_0] + L-Glutamate [cytosol_0] + H+ [cytosol_0]. L-Glutamate-ABC transport (EC 3.6.3.21), encoded by (kb|g.1630.peg.3624) and (kb|g.1630.peg.3152) and (kb|g.1630.peg.3200) and (kb|g.1630.peg.3520).
- 2 H+ [cytosol_0] + H2 [cytosol_0] + Ubiquinone-8 [cytosol_0] → 2 H+ [extracellular_0] + Ubiquinol-8 [cytosol_0]. hydrogenase (ubiquinone-8: 2 protons) (EC 1.18.99.1), encoded by (((kb|g.1630.peg.2130) or (kb|g.1630.peg.4215) or (kb|g.1630.peg.4041)) and ((kb|g.1630.peg.4520) or (kb|g.1630.peg.4723) or (kb|g.1630.peg.2242))) or (((kb|g.1630.peg.4487) or (kb|g.1630.peg.3027) or (kb|g.1630.peg.917)) and ((kb|g.1630.peg.4051) or (kb|g.1630.peg.4406)) and (kb|g.1630.peg.1672) and (kb|g.1630.peg.1514) and (kb|g.1630.peg.1514) and (kb|g.1630.peg.1278) and (kb|g.1630.peg.1604) and (kb|g.1630.peg.1514) and (kb|g.1630.peg.1224) and (kb|g.1630.peg.1075)).
- H+ [extracellular_0] + L-Tyrosine [extracellular_0] ⇌ H+ [cytosol_0] + L-Tyrosine [cytosol_0]. TYRt6 (EC 2.A.3.1.-), encoded by (kb|g.1630.peg.3897) or (kb|g.1630.peg.2296).
- H+ [extracellular_0] + Deoxycytidine [extracellular_0] ⇌ H+ [cytosol_0] + Deoxycytidine [cytosol_0]. Deoxycytidine ion-coupled transport, encoded by (kb|g.1630.peg.4293) or (kb|g.1630.peg.3529).
- H2O [cytosol_0] + ATP [cytosol_0] + fe3 [extracellular_0] → ADP [cytosol_0] + Phosphate [cytosol_0] + H+ [cytosol_0] + fe3 [cytosol_0]. Fe3+-ABC transport (EC 3.6.3.30, 7.2.2.e), encoded by unknown gene.
- H2O [cytosol_0] → H2O [extracellular_0]. H2Ot5, encoded by unknown gene.
- CO2 [extracellular_0] ⇌ CO2 [cytosol_0]. CO2 transport via diffusion, encoded by unknown gene.
- O2 [extracellular_0] ⇌ O2 [cytosol_0]. O2 transport via diffusion, encoded by unknown gene.
- 2 H+ [extracellular_0] + Dephospho-CoA [extracellular_0] → 2 H+ [cytosol_0] + Dephospho-CoA [cytosol_0]. Dephospho-CoA transporter, encoded by unknown gene.
- GTP [extracellular_0] → GTP [cytosol_0]. Nucleoside transport (GTP), encoded by unknown gene.
- N2 [cytosol_0] → N2 [extracellular_0]. Nitrogen exchange, diffusion, encoded by unknown gene.
- CoA [extracellular_0] → CoA [cytosol_0]. CoA transporter, encoded by unknown gene.
- H+ [extracellular_0] + Thiamine phosphate [extracellular_0] → H+ [cytosol_0] + Thiamine phosphate [cytosol_0]. Trimetaphosphate transport in via proton symport, encoded by unknown gene.
- H+ [extracellular_0] + Folate [extracellular_0] → H+ [cytosol_0] + Folate [cytosol_0]. FOLt, encoded by unknown gene.
- TTP [extracellular_0] → TTP [cytosol_0]. dTTP reversible uniport, encoded by unknown gene.
- Menaquinone 7 [extracellular_0] → Menaquinone 7 [cytosol_0]. Menaquinone transport, encoded by unknown gene.
- H2O [cytosol_0] + ATP [cytosol_0] + Heme [extracellular_0] → ADP [cytosol_0] + Phosphate [cytosol_0] + Heme [cytosol_0] + H+ [cytosol_0]. Heme-ABC transport, encoded by unknown gene.
- Pyridoxal [extracellular_0] → Pyridoxal [cytosol_0]. Pyridoxal transport, encoded by unknown gene.
- H+ [extracellular_0] + Riboflavin [extracellular_0] → H+ [cytosol_0] + Riboflavin [cytosol_0]. riboflavin transport in/out via proton symport, encoded by unknown gene.
- S-Adenosyl-L-methionine [extracellular_0] + H+ [extracellular_0] → S-Adenosyl-L-methionine [cytosol_0] + H+ [cytosol_0]. S-adenosyl-L-methionine transport in via proton symport, encoded by unknown gene.
- Mg [cytosol_0] ⇌ Mg [extracellular_0]. magnesium transport in/out via permease (no H+) (EC 1.A.35.-.-), encoded by kb|g.1630.peg.2323.
- H2O [cytosol_0] + ATP [cytosol_0] + Mg [extracellular_0] → ADP [cytosol_0] + Phosphate [cytosol_0] + H+ [cytosol_0] + Mg [cytosol_0]. magnesium transport via ABC system (EC 3.6.3.2, 7.2.2.m), encoded by unknown gene.
- H2O [cytosol_0] + ATP [cytosol_0] + D-Ribose [extracellular_0] → ADP [cytosol_0] + Phosphate [cytosol_0] + H+ [cytosol_0] + D-Ribose [cytosol_0]. D-Ribose ABC transport (EC 3.6.3.17), encoded by (kb|g.1630.peg.2982) and (kb|g.1630.peg.2793) and (kb|g.1630.peg.2851) and (kb|g.1630.peg.2687).
- H2O [cytosol_0] + ATP [cytosol_0] + D-Ribose [cytosol_0] → ADP [cytosol_0] + Phosphate [cytosol_0] + H+ [cytosol_0] + D-Ribose [extracellular_0]. D-ribose transport out via ABC system (EC 3.A.1.2.-), encoded by (kb|g.1630.peg.2982) and (kb|g.1630.peg.2793) and (kb|g.1630.peg.2851) and (kb|g.1630.peg.2687).
- Succinate [extracellular_0] + H+ [extracellular_0] ⇌ Succinate [cytosol_0] + H+ [cytosol_0]. succinate transporter in/out via proton symport (EC 2.A.56.-.-), encoded by (kb|g.1630.peg.294) or (kb|g.1630.peg.2194).
- Succinate [extracellular_0] + 3 H+ [extracellular_0] ⇌ Succinate [cytosol_0] + 3 H+ [cytosol_0]. Succintate transport via proton symport (3 H), encoded by (kb|g.1630.peg.2618) and (kb|g.1630.peg.2341).
- Succinate [cytosol_0] + Citrate [extracellular_0] ⇌ Succinate [extracellular_0] + Citrate [cytosol_0]. Citrate transport via succinate antiport, encoded by kb|g.1630.peg.561.
- H2O [cytosol_0] + ATP [cytosol_0] + Cu2+ [extracellular_0] → ADP [cytosol_0] + Phosphate [cytosol_0] + Cu2+ [cytosol_0] + H+ [cytosol_0]. Copper transport via ABC system, encoded by (kb|g.1630.peg.901) or (kb|g.1630.peg.908).
- H2O [cytosol_0] + ATP [cytosol_0] + Cu2+ [cytosol_0] ⇌ ADP [cytosol_0] + Phosphate [cytosol_0] + Cu2+ [extracellular_0] + H+ [cytosol_0]. Copper export via ATPase (EC 3.6.3.-, 3.6.3.4, 3.A.3.-.-), encoded by (kb|g.1630.peg.901) or (kb|g.1630.peg.908).

Subsystem: Transport